# Exopolysaccharide biosynthesis - Nostoc sp. ATCC 53789
KEGG pathway nost00543
Organism: Nostoc sp. ATCC 53789 (Prokaryotes > Bacteria > Cyanobacteriota > Nostoc)
The steps and any description are KEGG's general ones. This genome's genes are matched to them by orthology.
Class: Metabolism > Glycan biosynthesis and metabolism

[Genes]
  GJB62_20120: WcaI family glycosyltransferase [K03208]
  GJB62_20890: WcaI family glycosyltransferase [K03208]
  wcaF (GJB62_11470): (GenBank) colanic acid biosynthesis acetyltransferase WcaF [K03818; EC 2.3.1.-]
  wcaF (GJB62_22970): (GenBank) colanic acid biosynthesis acetyltransferase WcaF [K03818; EC 2.3.1.-]
  GJB62_28075: undecaprenyl/decaprenyl-phosphate alpha-N-acetylglucosaminyl 1-phosphate transferase [K02851; EC 2.7.8.33, 2.7.8.35]
  cysE (GJB62_03250): (GenBank) serine O-acetyltransferase [K00640; EC 2.3.1.30]
  GJB62_04320: serine acetyltransferase [K00640; EC 2.3.1.30]
  cysE (GJB62_13790): (GenBank) serine O-acetyltransferase [K00640; EC 2.3.1.30]
  cysE (GJB62_15235): (GenBank) serine O-acetyltransferase [K00640; EC 2.3.1.30]
